One subsystem of TannulataAnkara (maureencarey/paradigm), a genome-scale metabolic model of an organism or community that the file does not name: 13 reactions and 5 genes.
The model file names no subsystems; reactions are grouped by the subsystem or pathway that their identifiers have in BiGG, VMH, KEGG or MetaCyc, so a group may be only a fragment of its pathway.

reaction | equation | compartment | EC | gene rule | PMID
Cardiolipin synthase | 0.02 Phosphatidylglycerol B subtils → 0.01 Cardiolipin B subtilis + Glycerol | cytosol | - | TA07875-t26_1-p1 | -
Fatty acid  CoA ligase  Iso C140 | ATP + Coenzyme A + Fatty acid (Iso-C14:0) → AMP + Iso C140 CoA + Diphosphate | cytosol | - | TA18970-t26_1-p1 | -
Fatty acid  CoA ligase  anteiso C150 | ATP + Coenzyme A + Fatty acid (Anteiso-C15:0) → AMP + Anteiso C150 CoA + Diphosphate | cytosol | - | TA18970-t26_1-p1 | -
Fatty acid  CoA ligase  Iso C160 | ATP + Coenzyme A + Fatty acid (iso-C16:0) → AMP + Iso C160 CoA + Diphosphate | cytosol | - | TA18970-t26_1-p1 | -
Fatty acid  CoA ligase  Iso C170 | ATP + Coenzyme A + Fatty acid (Iso-C17:0) → AMP + Iso C170 CoA + Diphosphate | cytosol | - | TA18970-t26_1-p1 | -
Fatty acid  CoA ligase  anteiso C170 | ATP + Coenzyme A + Fatty acid (Anteiso-C17:0) → AMP + Anteiso C170 CoA + Diphosphate | cytosol | - | TA18970-t26_1-p1 | -
Phosphatidate cytidylyltransferase | 0.01 1 2 diacyl sn glycerol 3 phosphate + CTP + H+ → 0.01 CDPdiacylglycerol B subtilis + Diphosphate | cytosol | - | TA17300-t26_1-p1 | -
B-ketoacyl synthetase (n-C14:0) | Acetyl-CoA + 17 H+ + 6 Malonyl CoA C24H33N7O19P3S + 12 Nicotinamide adenine dinucleotide phosphate - reduced → 6 CO2 + 7 Coenzyme A + 5 H2O + 12 Nicotinamide adenine dinucleotide phosphate + Tetradecanoate (n-C14:0) | cytosol | 2.3.1.41 | TA10925-t26_1-p1 | -
Fatty acid  CoA ligase  anteiso C171 | ATP + Coenzyme A + Fatty acid (Anteiso-C17:1) → AMP + Anteiso C171 CoA + Diphosphate | cytosol | - | TA18970-t26_1-p1 | -
Fatty acid  CoA ligase  Iso C161 | ATP + Coenzyme A + Fatty acid (Iso-C16:1) → AMP + Iso C161 CoA + Diphosphate | cytosol | - | TA18970-t26_1-p1 | -
Fatty acid  CoA ligase  Iso C150 | ATP + Coenzyme A + Fatty acid (Iso-C15:0) → AMP + Iso C150 CoA + Diphosphate | cytosol | - | TA18970-t26_1-p1 | -
Fatty acid  CoA ligase  Iso C171 | ATP + Coenzyme A + Fatty acid (Iso-C17:1) → AMP + Iso C171 CoA + Diphosphate | cytosol | - | TA18970-t26_1-p1 | -
Di trans poly cis Decaprenyl diphosphateisopentenyl diphosphate undecaprenylcistransferase | 7 Isopentenyl diphosphate + Trans trans cis Geranylgeranyl pyrophosphate → Di trans poly cis Undecaprenyl diphosphate + 7 Diphosphate | cytosol | - | TA04455-t26_1-p1 | -

Subsystem: Lipids